Pathway: Nucleotide excision repair - Ralstonia pickettii 12D
KEGG pathway rpf03420
Organism: Ralstonia pickettii 12D (Prokaryotes > Bacteria > Betaproteobacteria > Ralstonia)
The steps and any description are KEGG's general ones. This genome's genes are matched to them by orthology.
Class: Genetic Information Processing > Replication and repair

Nucleotide excision repair (NER) is a mechanism to recognize and repair bulky DNA damage caused by compounds, environmental carcinogens, and exposure to UV-light. In humans hereditary defects in the NER pathway are linked to at least three diseases: xeroderma pigmentosum (XP), Cockayne syndrome (CS), and trichothiodystrophy (TTD). The repair of damaged DNA involves at least 30 polypeptides within two different sub-pathways of NER known as transcription-coupled repair (TCR-NER) and global genome repair (GGR-NER). TCR refers to the expedited repair of lesions located in the actively transcribed strand of genes by RNA polymerase II (RNAP II). In GGR-NER the first step of damage recognition involves XPC-hHR23B complex together with XPE complex (in prokaryotes, uvrAB complex). The following steps of GGR-NER and TCR-NER are similar.

## Genes
Rpic12D_1575: transcription-repair coupling factor [K03723; EC 5.6.2.4]
Rpic12D_0302: excinuclease ABC, A subunit [K03701]
Rpic12D_4574: excinuclease ABC, A subunit [K03701]
Rpic12D_0941: excinuclease ABC, B subunit [K03702]
Rpic12D_1001: excinuclease ABC, C subunit [K03703]
Rpic12D_0207: UvrD/REP helicase [K03657; EC 5.6.2.4]
Rpic12D_1045: UvrD/REP helicase [K03657; EC 5.6.2.4]
Rpic12D_2047: UvrD/REP helicase [K03657; EC 5.6.2.4]
Rpic12D_2792: DNA helicase II [K03657; EC 5.6.2.4]
Rpic12D_4241: UvrD/REP helicase [K03657; EC 5.6.2.4]
Rpic12D_4971: DNA helicase II [K03657; EC 5.6.2.4]
Rpic12D_5096: UvrD/REP helicase [K03657; EC 5.6.2.4]
Rpic12D_2042: DNA polymerase I [K02335; EC 2.7.7.7]
Rpic12D_1336: DNA ligase, NAD-dependent [K01972; EC 6.5.1.2]
